Path2Models BMID000000140298: Nicotinate and nicotinamide metabolism
Organism: Bartonella tribocorum (strain CIP 105476 / IBS 506)
15 reactions and 12 genes.
The model assigns no subsystems; reactions are grouped by the KEGG pathway of their KEGG reaction, so a group may be only a fragment of its pathway. Arrows are two-way because the pipeline did not curate directions.

reaction | equation | compartment | EC | gene rule | PMID
L-aspartate:oxygen oxidoreductase | H(+) + hydrogen peroxide + Iminoaspartate ⇌ dioxygen + L-aspartate(1-) | intracellular | 1.4.3.16 | MetaCyc_GJEK_2014_MONOMER | -
glycerone phosphate:iminosuccinate alkyltransferase (cyclizing) | Iminoaspartate + glycerone phosphate ⇌ 2 H2O + quinolinate(2-) + phosphate | intracellular | 2.5.1.72 | - | -
Nicotinate-nucleotide:pyrophosphate phosphoribosyltransferase (carboxylating) | 2 H(+) + 5-phosphoribosyl diphosphate + quinolinate(2-) ⇌ diphosphate(3-) + CO(2) + nicotinate beta-D-ribonucleotide | intracellular | 2.4.2.19 | - | -
ATP:nicotinamide-nucleotide adenylyltransferase | H(+) + nicotinate beta-D-ribonucleotide + ATP ⇌ diphosphate(3-) + deamido-NAD(2-) | intracellular | 2.7.7.1, 2.7.7.18 | Btr_0175 or MetaCyc_GJEK_156_MONOMER | -
deamido-NAD+:ammonia ligase (AMP-forming) | H(+) + diphosphate(3-) + AMP + NAD(+) ⇌ NH4(+) + ATP + deamido-NAD(2-) | intracellular | 6.3.1.5, 6.3.5.1 | Btr_0937 or MetaCyc_GJEK_836_MONOMER | -
Deamido-NAD+:L-glutamine amido-ligase (AMP-forming) | H2O + ATP + deamido-NAD(2-) + L-glutamine zwitterion ⇌ H(+) + diphosphate(3-) + AMP + NAD(+) + L-glutamate | intracellular | 6.3.1.5, 6.3.5.1 | Btr_0937 or MetaCyc_GJEK_836_MONOMER | -
ATP:nicotinamide-nucleotide adenylyltransferase | H(+) + ATP + beta-nicotinamide D-ribonucleotide ⇌ diphosphate(3-) + NAD(+) | intracellular | 2.7.7.1, 2.7.7.18 | Btr_0175 | -
ATP:NAD+ 2'-phosphotransferase | H(+) + NADP(+) + ADP ⇌ ATP + NAD(+) | intracellular | 2.7.1.23 | Btr_0940 or MetaCyc_GJEK_839_MONOMER | -
NADPH:NAD+ oxidoreductase | NADPH + NAD(+) ⇌ NADH(2-) + NADP(+) | intracellular | 1.6.1.1, 1.6.1.2 | Btr_0940 | -
NAD nucleosidase, mitochondrial | H2O + NAD(+) ⇌ H(+) + nicotinamide + ADP-D-ribose | intracellular | 3.2.2.5, 3.2.2.6, 3.5.1.- | - | -
Nicotinamide amidohydrolase | H2O + nicotinamide ⇌ NH4(+) + nicotinate | intracellular | 3.5.1.19 | Btr_1607 or MetaCyc_GJEK_1454_MONOMER | -
Nicotinate D-ribonucleotide:diphosphate phosphoribosyltransferase | H(+) + nicotinate + 5-phosphoribosyl diphosphate ⇌ diphosphate(3-) + nicotinate beta-D-ribonucleotide | intracellular | 2.4.2.11 | Btr_0089 or MetaCyc_GJEK_79_MONOMER | -
Nicotinamide-D-ribonucleotide amidohydrolase | H2O + beta-nicotinamide D-ribonucleotide ⇌ NH4(+) + nicotinate beta-D-ribonucleotide | intracellular | 3.5.1.42 | MetaCyc_GJEK_771_MONOMER | -
Nicotinamide D-ribonucleotide phosphoribohydrolase | H2O + beta-nicotinamide D-ribonucleotide ⇌ H(+) + nicotinamide + D-ribose 5-phosphate | intracellular | 3.2.2.14 | - | -
NAD+ phosphohydrolase | H2O + NAD(+) ⇌ 2 H(+) + AMP + beta-nicotinamide D-ribonucleotide | intracellular | 3.6.1.22, 3.6.1.9, 6.5.1.2 | - | -

Genes: Btr_0175, MetaCyc_GJEK_156_MONOMER, Btr_0937, MetaCyc_GJEK_836_MONOMER, Btr_0089, MetaCyc_GJEK_79_MONOMER, Btr_1607, MetaCyc_GJEK_1454_MONOMER, Btr_0940, MetaCyc_GJEK_839_MONOMER, MetaCyc_GJEK_771_MONOMER, MetaCyc_GJEK_2014_MONOMER